One subsystem of AGORA2 Staphylococcus aureus subsp aureus JH1, a genome-scale metabolic model of Staphylococcus aureus subsp aureus JH1, version 2.01: 5 reactions and 7 genes.

1. Acetoacetyl Coenzyme A:Acetate Coa-Transferase, EC 6.2.1.16
   Acetoacetate + ATP + Coenzyme A → Acetoacetyl-CoA + AMP + Diphosphate  (cytosol)
   Genes: unknown gene and (SAURJH1_RS01145 or SAURJH1_RS03225 or SAURJH1_RS00860)
   Rhea 16120; KEGG R01357; MetaNetX MNXR95136

2. 2-Oxobutanoate formate lyase, EC 2.3.1.54
   2-Oxobutanoate + Coenzyme A → Formate + Propanoyl-CoA  (cytosol)
   Genes: SAURJH1_RS01095
   MetaNetX MNXR3938

3. Phosphate acetyltransferase, EC 2.3.1.8
   hydrogenphosphate + Propanoyl-CoA → Coenzyme A + Propanoyl phosphate  (cytosol)
   Genes: SAURJH1_RS03290
   MetaNetX MNXR4501

4. Propionate kinase, EC 2.7.2.1
   ADP + Propanoyl phosphate ⇌ ATP + Propionate  (cytosol)
   Genes: SAURJH1_RS09415
   MetaNetX MNXR4375

5. Acetate Coenzyme A Ligase (ADP-Forming), EC 6.2.1.13
   ATP + Coenzyme A + Propionate → ADP + hydrogenphosphate + Propanoyl-CoA  (cytosol)
   Genes: SAURJH1_RS09545 and unknown gene
   MetaNetX MNXR95221

Genes: SAURJH1_RS01145, SAURJH1_RS03225, SAURJH1_RS00860, SAURJH1_RS09545, SAURJH1_RS01095, SAURJH1_RS09415, SAURJH1_RS03290

Subsystem: Propanoate metabolism